One subsystem of bin86.mdl (vicru93/Community-scale-metabolic-modelling-in-AD), a genome-scale metabolic model of an organism or community that the file does not name: 82 reactions and 16 genes.
The model file names no subsystems; reactions are grouped by the subsystem or pathway that their identifiers have in BiGG, VMH, KEGG or MetaCyc, so a group may be only a fragment of its pathway.

- H2O + 1-Acyl-sn-glycero-3-phosphoethanolamine hexadec-9-enoyl <-> H+ + Glycerophosphoethanolamine + hexadecenoate in the cytosol. Lysophospholipase L1 (2-acylglycerophosphoethanolamine, n-C16:1) (periplasm) (EC 3.1.1.5), encoded by bin86.fa_assembly.RAST.CDS.807.
- H2O + 2-Acyl-sn-glycero-3-phosphoethanolamine dodecanoyl <-> H+ + Glycerophosphoethanolamine + ddca in the cytosol. Lysophospholipase L2 (2-acylglycerophosphoethanolamine, n-C12:0) (EC 3.1.1.5), encoded by bin86.fa_assembly.RAST.CDS.807.
- H2O + L-2-Lysophosphatidylethanolamine <-> H+ + Glycerophosphoethanolamine + octadecenoate in the cytosol. Lysophospholipase L1 (2-acylglycerophosphoethanolamine, n-C18:1) (periplasm) (EC 3.1.1.5), encoded by bin86.fa_assembly.RAST.CDS.807.
- H2O + 2-Acyl-sn-glycero-3-phosphoethanolamine (n-C16:0) <-> H+ + Palmitate + Glycerophosphoethanolamine in the cytosol. Lysophospholipase L2 (2-acylglycerophosphoethanolamine, n-C16:0) (EC 3.1.1.5), encoded by bin86.fa_assembly.RAST.CDS.807.
- H2O + 1-hexadecanoyl-sn-glycerol 3-phosphate <-> 2 H+ + Glycerol-3-phosphate + Palmitate in the cytosol. Lysophospholipase L1 (2-acylglycerophosphotidate, n-C16:0) (periplasm) (EC 3.1.1.5), encoded by bin86.fa_assembly.RAST.CDS.807.
- H2O + 2-dodecanoyl-sn-glycerol 3-phosphate <-> 2 H+ + Glycerol-3-phosphate + ddca in the cytosol. Lysophospholipase L2 (2-acylglycerophosphotidate, n-C12:0) (EC 3.1.1.5), encoded by bin86.fa_assembly.RAST.CDS.807.
- H2O + 1-dodecanoyl-sn-glycerol 3-phosphate <-> H+ + Glycerol-3-phosphate + ddca in the cytosol. Lysophospholipase L1 (2-acylglycerophosphotidate, n-C12:0) (periplasm) (EC 3.1.1.5), encoded by bin86.fa_assembly.RAST.CDS.807.
- H2O + 2-octadec-11-enoyl-sn-glycerol 3-phosphate <-> 2 H+ + Glycerol-3-phosphate + octadecenoate in the cytosol. Lysophospholipase L2 (2-acylglycerophosphotidate, n-C18:1) (EC 3.1.1.5), encoded by bin86.fa_assembly.RAST.CDS.807.
- H2O + 1-octadec-11-enoyl-sn-glycerol 3-phosphate <-> 2 H+ + Glycerol-3-phosphate + octadecenoate in the cytosol. Lysophospholipase L1 (2-acylglycerophosphotidate, n-C18:1) (periplasm) (EC 3.1.1.5), encoded by bin86.fa_assembly.RAST.CDS.807.
- H2O + 2-octadecanoyl-sn-glycerol 3-phosphate <-> 2 H+ + Glycerol-3-phosphate + ocdca in the cytosol. Lysophospholipase L2 (2-acylglycerophosphotidate, n-C18:0) (EC 3.1.1.5), encoded by bin86.fa_assembly.RAST.CDS.807.
- H2O + 1-octadecanoyl-sn-glycerol 3-phosphate <-> H+ + Glycerol-3-phosphate + ocdca in the cytosol. Lysophospholipase L1 (2-acylglycerophosphotidate, n-C18:0) (periplasm) (EC 3.1.1.5), encoded by bin86.fa_assembly.RAST.CDS.807.
- H2O + 2-hexadec-9-enoyl-sn-glycerol 3-phosphate <-> 2 H+ + Glycerol-3-phosphate + hexadecenoate in the cytosol. Lysophospholipase L2 (2-acylglycerophosphotidate, n-C16:1) (EC 3.1.1.5), encoded by bin86.fa_assembly.RAST.CDS.807.
- Glycerol-3-phosphate + Dodecanoyl-ACP -> ACP + 1-dodecanoyl-sn-glycerol 3-phosphate in the cytosol. glycerol-3-phosphate acyltransferase (C12:0) (EC 2.3.1.15), encoded by bin86.fa_assembly.RAST.CDS.215 and bin86.fa_assembly.RAST.CDS.215_mRNA.
- H+ + Dodecanoyl-ACP + 1-dodecanoyl-sn-glycerol 3-phosphate -> ACP + 1,2-didodecanoyl-sn-glycerol 3-phosphate in the cytosol. 1-tetradecanoyl-sn-glycerol 3-phosphate O-acyltransferase (n-C12:0) (EC 2.3.1.51), encoded by bin86.fa_assembly.RAST.CDS.369.
- CTP + 1,2-didodecanoyl-sn-glycerol 3-phosphate -> PPi + H+ + CDP-1,2-didodecanoylglycerol in the cytosol. CDP-diacylglycerol synthetase (n-C12:0) (EC 2.7.7.41), encoded by bin86.fa_assembly.RAST.CDS.1390_mRNA and bin86.fa_assembly.RAST.CDS.1390.
- H2O + 2-hexadecanoyl-sn-glycerol 3-phosphate <-> 2 H+ + Glycerol-3-phosphate + Palmitate in the cytosol. Lysophospholipase L2 (2-acylglycerophosphotidate, n-C16:0) (EC 3.1.1.5), encoded by bin86.fa_assembly.RAST.CDS.807.
- FAD + H+ + Glycerol-3-phosphate <-> Glycerone-phosphate + FADH2 in the cytosol. sn-Glycerol-3-phosphate:(acceptor) 2-oxidoreductase (EC 1.1.5.3, 1.1.99.5), encoded by bin86.fa_assembly.RAST.CDS.1879 and bin86.fa_assembly.RAST.CDS.1879_mRNA.
- H2O + 2-tetradecanoyl-sn-glycerol 3-phosphate <-> 2 H+ + Glycerol-3-phosphate + Myristic acid in the cytosol. Lysophospholipase L2 (2-acylglycerophosphotidate, n-C14:0) (EC 3.1.1.5), encoded by bin86.fa_assembly.RAST.CDS.807.
- H2O + Glycerophosphoserine <-> L-Serine + H+ + Glycerol-3-phosphate in the cytosol. Glycerophosphodiester phosphodiesterase (Glycerophosphoserine) (EC 3.1.4.46), encoded by bin86.fa_assembly.RAST.CDS.1380 and bin86.fa_assembly.RAST.CDS.1380_mRNA.
- L-Serine + CDP-1,2-dioctadecanoylglycerol -> CMP + 2 H+ + phosphatidylserine dioctadecanoyl in the cytosol. Phosphatidylserine syntase (n-C18:0) (EC 2.7.8.8), no gene assigned.
- 2 H+ + phosphatidylserine dioctadecanoyl -> CO2 + phosphatidylethanolamine dioctadecanoyl in the cytosol. Phosphatidylserine decarboxylase (n-C18:0) (EC 4.1.1.65), encoded by bin86.fa_assembly.RAST.CDS.2010_mRNA and bin86.fa_assembly.RAST.CDS.2010.
- 2 H+ + Glycerol-3-phosphate + Tetradecenoyl-ACP -> ACP + 1-tetradec-7-enoyl-sn-glycerol 3-phosphate in the cytosol. glycerol-3-phosphate acyltransferase (C14:1) (EC 2.3.1.15), encoded by bin86.fa_assembly.RAST.CDS.215 and bin86.fa_assembly.RAST.CDS.215_mRNA.
- H2O + 1-tetradec-7-enoyl-sn-glycerol 3-phosphate -> 2 H+ + Glycerol-3-phosphate + tetradecenoate in the cytosol. Lysophospholipase L1 (2-acylglycerophosphotidate, n-C14:1) (periplasm) (EC 3.1.1.5), encoded by bin86.fa_assembly.RAST.CDS.807.
- 2 H+ + Glycerol-3-phosphate + Palmitoyl-ACP -> ACP + 1-hexadecanoyl-sn-glycerol 3-phosphate in the cytosol. glycerol-3-phosphate acyltransferase (C16:0) (EC 2.3.1.15), encoded by bin86.fa_assembly.RAST.CDS.215 and bin86.fa_assembly.RAST.CDS.215_mRNA.
- H+ + Palmitoyl-ACP + 1-hexadecanoyl-sn-glycerol 3-phosphate -> ACP + 1,2-dihexadecanoyl-sn-glycerol 3-phosphate in the cytosol. 1-hexadecanoyl-sn-glycerol 3-phosphate O-acyltransferase (n-C16:0) (EC 2.3.1.51), encoded by bin86.fa_assembly.RAST.CDS.369.
- CTP + 1,2-dihexadecanoyl-sn-glycerol 3-phosphate -> PPi + H+ + CDP-1,2-dihexadecanoylglycerol in the cytosol. CDP-diacylglycerol synthetase (n-C16:0) (EC 2.7.7.41), encoded by bin86.fa_assembly.RAST.CDS.1390_mRNA and bin86.fa_assembly.RAST.CDS.1390.
- H2O + 1-hexadec-9-enoyl-sn-glycerol 3-phosphate <-> 2 H+ + Glycerol-3-phosphate + hexadecenoate in the cytosol. Lysophospholipase L1 (2-acylglycerophosphotidate, n-C16:1) (periplasm) (EC 3.1.1.5), encoded by bin86.fa_assembly.RAST.CDS.807.
- H2O + 1-tetradecanoyl-sn-glycerol 3-phosphate <-> H+ + Glycerol-3-phosphate + Myristic acid in the cytosol. Lysophospholipase L1 (2-acylglycerophosphotidate, n-C14:0) (periplasm) (EC 3.1.1.5), encoded by bin86.fa_assembly.RAST.CDS.807.
- H+ + Glycerol-3-phosphate + Octadecanoyl-ACP -> ACP + 1-octadecanoyl-sn-glycerol 3-phosphate in the cytosol. glycerol-3-phosphate acyltransferase (C18:0) (EC 2.3.1.15), no gene assigned.
- 2 H+ + Octadecanoyl-ACP + 1-octadecanoyl-sn-glycerol 3-phosphate -> ACP + 1,2-dioctadecanoyl-sn-glycerol 3-phosphate in the cytosol. 1-octadecanoyl-sn-glycerol 3-phosphate O-acyltransferase (n-C18:0) (EC 2.3.1.51), encoded by bin86.fa_assembly.RAST.CDS.369.
- CTP + 1,2-dioctadecanoyl-sn-glycerol 3-phosphate -> PPi + H+ + CDP-1,2-dioctadecanoylglycerol in the cytosol. CDP-diacylglycerol synthetase (n-C18:0) (EC 2.7.7.41), encoded by bin86.fa_assembly.RAST.CDS.1390_mRNA and bin86.fa_assembly.RAST.CDS.1390.
- Glycerol-3-phosphate + CDP-1,2-dioctadecanoylglycerol -> CMP + Phosphatidylglycerophosphate dioctadecanoyl in the cytosol. Phosphatidylglycerol synthase (n-C18:0) (EC 2.7.8.5), no gene assigned.
- Phosphatidylglycerophosphate dioctadecanoyl + H2O -> Phosphate + H+ + Phosphatidylglycerol dioctadecanoyl in the cytosol. phosphatidylglycerol phosphate phosphatase (n-C18:0) (EC 3.1.3.27), no gene assigned.
- H2O + 2-Acyl-sn-glycero-3-phosphoethanolamine tetradecanoyl <-> H+ + Glycerophosphoethanolamine + Myristic acid in the cytosol. Lysophospholipase L2 (2-acylglycerophosphoethanolamine, n-C14:0) (EC 3.1.1.5), encoded by bin86.fa_assembly.RAST.CDS.807.
- H2O + 2-Acyl-sn-glycero-3-phosphoethanolamine octadec-11-enoyl <-> H+ + Glycerophosphoethanolamine + octadecenoate in the cytosol. Lysophospholipase L2 (2-acylglycerophosphoethanolamine, n-C18:1) (EC 3.1.1.5), encoded by bin86.fa_assembly.RAST.CDS.807.
- H2O + 2-Acyl-sn-glycero-3-phosphoethanolamine (n-C18:0) <-> H+ + Glycerophosphoethanolamine + ocdca in the cytosol. Lysophospholipase L2 (2-acylglycerophosphoethanolamine, n-C18:0) (EC 3.1.1.5), encoded by bin86.fa_assembly.RAST.CDS.807.
- H2O + 1-Acyl-sn-glycero-3-phosphoethanolamine tetradecanoyl <-> H+ + Glycerophosphoethanolamine + Myristic acid in the cytosol. Lysophospholipase L1 (2-acylglycerophosphoethanolamine, n-C14:0) (periplasm) (EC 3.1.1.5), encoded by bin86.fa_assembly.RAST.CDS.807.
- H2O + 1-Acyl-sn-glycero-3-phosphoethanolamine dodecanoyl <-> H+ + Glycerophosphoethanolamine + ddca in the cytosol. Lysophospholipase L1 (2-acylglycerophosphoethanolamine, n-C12:0) (periplasm) (EC 3.1.1.5), encoded by bin86.fa_assembly.RAST.CDS.807.
- H2O + Glycerophosphoethanolamine -> H+ + Glycerol-3-phosphate + Aminoethanol in the cytosol. sn-Glycero-3-phosphoethanolamine glycerophosphohydrolase (EC 3.1.4.2, 3.1.4.46), encoded by bin86.fa_assembly.RAST.CDS.1380 and bin86.fa_assembly.RAST.CDS.1380_mRNA.
- H2O + 1-Acyl-sn-glycero-3-phosphoethanolamine hexadecanoyl <-> H+ + Palmitate + Glycerophosphoethanolamine in the cytosol. Lysophospholipase L1 (2-acylglycerophosphoethanolamine, n-C16:0) (periplasm) (EC 3.1.1.5), encoded by bin86.fa_assembly.RAST.CDS.807.
- H2O + 1-Acyl-sn-glycero-3-phosphoglycerol hexadecanoyl <-> H+ + Palmitate + Glycerophosphoglycerol in the cytosol. Lysophospholipase L1 (2-acylglycerophosphoglycerol, n-C16:0) (periplasm) (EC 3.1.1.5), encoded by bin86.fa_assembly.RAST.CDS.807.
- H2O + 2-Acyl-sn-glycero-3-phosphoglycerol hexadecanoyl <-> H+ + Palmitate + Glycerophosphoglycerol in the cytosol. Lysophospholipase L2 (2-acylglycerophosphoglycerol, n-C16:0) (EC 3.1.1.5), encoded by bin86.fa_assembly.RAST.CDS.807.
- H2O + Glycerophosphoglycerol -> H+ + Glycerol-3-phosphate + Glycerol in the cytosol. Glycerophosphodiester phosphodiesterase (Glycerophosphoglycerol) (EC 3.1.4.46), encoded by bin86.fa_assembly.RAST.CDS.1380 and bin86.fa_assembly.RAST.CDS.1380_mRNA.
- H2O + 1-Acyl-sn-glycero-3-phosphoglycerol hexadec-9-enoyl <-> H+ + Glycerophosphoglycerol + hexadecenoate in the cytosol. Lysophospholipase L1 (2-acylglycerophosphoglycerol, n-C16:1) (periplasm) (EC 3.1.1.5), encoded by bin86.fa_assembly.RAST.CDS.807.
- H2O + 2-Acyl-sn-glycero-3-phosphoglycerol dodecanoyl <-> H+ + ddca + Glycerophosphoglycerol in the cytosol. Lysophospholipase L2 (2-acylglycerophosphoglycerol, n-C12:0) (EC 3.1.1.5), encoded by bin86.fa_assembly.RAST.CDS.807.
- H2O + 1-Acyl-sn-glycero-3-phosphoglycerol dodecanoyl <-> H+ + ddca + Glycerophosphoglycerol in the cytosol. Lysophospholipase L1 (2-acylglycerophosphoglycerol, n-C12:0) (periplasm) (EC 3.1.1.5), encoded by bin86.fa_assembly.RAST.CDS.807.
- H2O + 1-Acyl-sn-glycero-3-phosphoglycerol octadecanoyl <-> H+ + ocdca + Glycerophosphoglycerol in the cytosol. Lysophospholipase L1 (2-acylglycerophosphoglycerol, n-C18:0) (periplasm) (EC 3.1.1.5), encoded by bin86.fa_assembly.RAST.CDS.807.
- H2O + 2-Acyl-sn-glycero-3-phosphoglycerol octadecanoyl <-> H+ + ocdca + Glycerophosphoglycerol in the cytosol. Lysophospholipase L2 (2-acylglycerophosphoglycerol, n-C18:0) (EC 3.1.1.5), encoded by bin86.fa_assembly.RAST.CDS.807.
- H2O + 1-Acyl-sn-glycero-3-phosphoglycerol tetradec-7-enoyl <-> H+ + Glycerophosphoglycerol + tetradecenoate in the cytosol. Lysophospholipase L1 (2-acylglycerophosphoglycerol, n-C14:1) (periplasm) (EC 3.1.1.5), encoded by bin86.fa_assembly.RAST.CDS.807.
- H2O + 2-Acyl-sn-glycero-3-phosphoglycerol tetradecanoyl <-> H+ + Glycerophosphoglycerol + Myristic acid in the cytosol. Lysophospholipase L2 (2-acylglycerophosphoglycerol, n-C14:0) (EC 3.1.1.5), encoded by bin86.fa_assembly.RAST.CDS.807.
- H2O + 2-Acyl-sn-glycero-3-phosphoglycerol octadec-11-enoyl <-> H+ + Glycerophosphoglycerol + octadecenoate in the cytosol. Lysophospholipase L2 (2-acylglycerophosphoglycerol, n-C18:1) (EC 3.1.1.5), encoded by bin86.fa_assembly.RAST.CDS.807.
- H2O + 1-Acyl-sn-glycero-3-phosphoglycerol tetradecanoyl <-> H+ + Glycerophosphoglycerol + Myristic acid in the cytosol. Lysophospholipase L1 (2-acylglycerophosphoglycerol, n-C14:0) (periplasm) (EC 3.1.1.5), encoded by bin86.fa_assembly.RAST.CDS.807.
- H2O + 1-Acyl-sn-glycero-3-phosphoglycerol octadec-11-enoyl <-> H+ + Glycerophosphoglycerol + octadecenoate in the cytosol. Lysophospholipase L1 (2-acylglycerophosphoglycerol, n-C18:1) (periplasm) (EC 3.1.1.5), encoded by bin86.fa_assembly.RAST.CDS.807.
- H2O + 2-Acyl-sn-glycero-3-phosphoglycerol hexadec-9-enoyl <-> H+ + Glycerophosphoglycerol + hexadecenoate in the cytosol. Lysophospholipase L2 (2-acylglycerophosphoglycerol, n-C16:1) (EC 3.1.1.5), encoded by bin86.fa_assembly.RAST.CDS.807.
- H2O + 2-Acyl-sn-glycero-3-phosphoethanolamine hexadec-9-enoyl <-> H+ + Glycerophosphoethanolamine + hexadecenoate in the cytosol. Lysophospholipase L2 (2-acylglycerophosphoethanolamine, n-C16:1) (EC 3.1.1.5), encoded by bin86.fa_assembly.RAST.CDS.807.
- H2O + 1-Acyl-sn-glycero-3-phosphoethanolamine tetradec-7-enoyl <-> H+ + Glycerophosphoethanolamine + tetradecenoate in the cytosol. Lysophospholipase L1 (2-acylglycerophosphoethanolamine, n-C14:1) (periplasm) (EC 3.1.1.5), encoded by bin86.fa_assembly.RAST.CDS.807.
- H+ + Tetradecenoyl-ACP + 1-tetradec-7-enoyl-sn-glycerol 3-phosphate -> ACP + 1,2-ditetradec-7-enoyl-sn-glycerol 3-phosphate in the cytosol. 1-tetradec-7-enoyl-sn-glycerol 3-phosphate O-acyltransferase (n-C14:1) (EC 2.3.1.51), encoded by bin86.fa_assembly.RAST.CDS.369.
- CTP + 1,2-ditetradec-7-enoyl-sn-glycerol 3-phosphate -> PPi + H+ + CDP-1,2-ditetradec-7-enoylglycerol in the cytosol. CDP-diacylglycerol synthetase (n-C14:1) (EC 2.7.7.41), encoded by bin86.fa_assembly.RAST.CDS.1390_mRNA and bin86.fa_assembly.RAST.CDS.1390.
- H+ + Myristoyl-ACP + 1-tetradecanoyl-sn-glycerol 3-phosphate -> ACP + 1,2-ditetradecanoyl-sn-glycerol 3-phosphate in the cytosol. 1-tetradecanoyl-sn-glycerol 3-phosphate O-acyltransferase (n-C14:0) (EC 2.3.1.51), encoded by bin86.fa_assembly.RAST.CDS.369 or (bin86.fa_assembly.RAST.CDS.1833 and bin86.fa_assembly.RAST.CDS.1833_mRNA).
- CTP + 1,2-ditetradecanoyl-sn-glycerol 3-phosphate -> PPi + H+ + CDP-1,2-ditetradecanoylglycerol in the cytosol. CDP-diacylglycerol synthetase (n-C14:0) (EC 2.7.7.41), encoded by bin86.fa_assembly.RAST.CDS.1390_mRNA and bin86.fa_assembly.RAST.CDS.1390.
- ATP + 1,2-Diacyl-sn-glycerol ditetradec-7-enoyl -> ADP + 1,2-ditetradec-7-enoyl-sn-glycerol 3-phosphate in the cytosol. diacylglycerol kinase (n-C14:1) (EC 2.7.1.107), encoded by bin86.fa_assembly.RAST.CDS.224_mRNA and bin86.fa_assembly.RAST.CDS.224.
- 2 H+ + phosphatidylserine ditetradecanoyl -> CO2 + phosphatidylethanolamine ditetradecanoyl in the cytosol. Phosphatidylserine decarboxylase (n-C14:0) (EC 4.1.1.65), encoded by bin86.fa_assembly.RAST.CDS.2010_mRNA and bin86.fa_assembly.RAST.CDS.2010.
- H2O + Glycerophosphocholine -> H+ + Glycerol-3-phosphate + Choline in the cytosol. sn-Glycero-3-phosphocholine glycerophosphohydrolase (EC 3.1.4.2, 3.1.4.46), encoded by bin86.fa_assembly.RAST.CDS.1380 and bin86.fa_assembly.RAST.CDS.1380_mRNA.
- ATP + 1,2-Diacyl-sn-glycerol dioctadec-11-enoyl <-> ADP + 1,2-dioctadec-11-enoyl-sn-glycerol 3-phosphate in the cytosol. diacylglycerol kinase (n-C18:1) (EC 2.7.1.107), encoded by bin86.fa_assembly.RAST.CDS.224_mRNA and bin86.fa_assembly.RAST.CDS.224.
- CTP + 1,2-dioctadec-11-enoyl-sn-glycerol 3-phosphate -> PPi + H+ + CDP-1,2-dioctadec-11-enoylglycerol in the cytosol. CDP-diacylglycerol synthetase (n-C18:1) (EC 2.7.7.41), encoded by bin86.fa_assembly.RAST.CDS.1390_mRNA and bin86.fa_assembly.RAST.CDS.1390.
- ATP + 1,2-Diacyl-sn-glycerol dihexadecanoyl -> ADP + 1,2-dihexadecanoyl-sn-glycerol 3-phosphate in the cytosol. diacylglycerol kinase (n-C16:0) (EC 2.7.1.107), encoded by bin86.fa_assembly.RAST.CDS.224_mRNA and bin86.fa_assembly.RAST.CDS.224.
- 2 H+ + phosphatidylserine didodecanoyl -> CO2 + phosphatidylethanolamine didodecanoyl in the cytosol. Phosphatidylserine decarboxylase (n-C12:0) (EC 4.1.1.65), encoded by bin86.fa_assembly.RAST.CDS.2010_mRNA and bin86.fa_assembly.RAST.CDS.2010.
- 2 H+ + phosphatidylserine dihexadec-9-enoyl -> CO2 + phosphatidylethanolamine dihexadec-9enoyl in the cytosol. Phosphatidylserine decarboxylase (n-C16:1) (EC 4.1.1.65), encoded by bin86.fa_assembly.RAST.CDS.2010_mRNA and bin86.fa_assembly.RAST.CDS.2010.
- H2O + 2-Acyl-sn-glycero-3-phosphoglycerol tetradec-7-enoyl -> H+ + Glycerophosphoglycerol + tetradecenoate in the cytosol. Lysophospholipase L2 (2-acylglycerophosphoglycerol, n-C14:1) (EC 3.1.1.5), encoded by bin86.fa_assembly.RAST.CDS.807.
- ATP + 1,2-Diacyl-sn-glycerol dioctadecanoyl -> ADP + 1,2-dioctadecanoyl-sn-glycerol 3-phosphate in the cytosol. diacylglycerol kinase (n-C18:0) (EC 2.7.1.107), encoded by bin86.fa_assembly.RAST.CDS.224_mRNA and bin86.fa_assembly.RAST.CDS.224.
- H+ + Octadecenoyl-ACP + 1-octadec-11-enoyl-sn-glycerol 3-phosphate -> ACP + 1,2-dioctadec-11-enoyl-sn-glycerol 3-phosphate in the cytosol. 1-octadec-7-enoyl-sn-glycerol 3-phosphate O-acyltransferase (n-C18:1) (EC 2.3.1.51), encoded by bin86.fa_assembly.RAST.CDS.369 or (bin86.fa_assembly.RAST.CDS.1833 and bin86.fa_assembly.RAST.CDS.1833_mRNA).
- 2 H+ + phosphatidylserine dihexadecanoyl -> CO2 + phosphatidylethanolamine dihexadecanoyl in the cytosol. Phosphatidylserine decarboxylase (n-C16:0) (EC 4.1.1.65), encoded by bin86.fa_assembly.RAST.CDS.2010_mRNA and bin86.fa_assembly.RAST.CDS.2010.
- H2O + 2-Acyl-sn-glycero-3-phosphoethanolamine tetradec-7-enoyl -> H+ + Glycerophosphoethanolamine + tetradecenoate in the cytosol. Lysophospholipase L2 (2-acylglycerophosphoethanolamine, n-C14:1) (EC 3.1.1.5), encoded by bin86.fa_assembly.RAST.CDS.807.
- H+ + Hexadecenoyl-ACP + 1-hexadec-9-enoyl-sn-glycerol 3-phosphate -> ACP + 1,2-dihexadec-9-enoyl-sn-glycerol 3-phosphate in the cytosol. 1-hexadec-7-enoyl-sn-glycerol 3-phosphate O-acyltransferase (n-C16:1) (EC 2.3.1.51), encoded by bin86.fa_assembly.RAST.CDS.369.
- CTP + 1,2-dihexadec-9-enoyl-sn-glycerol 3-phosphate -> PPi + H+ + CDP-1,2-dihexadec-9-enoylglycerol in the cytosol. CDP-diacylglycerol synthetase (n-C16:1) (EC 2.7.7.41), encoded by bin86.fa_assembly.RAST.CDS.1390_mRNA and bin86.fa_assembly.RAST.CDS.1390.
- H2O + H+ + L-2-Lysophosphatidylethanolamine -> Glycerophosphoethanolamine + ocdca in the cytosol. Lysophospholipase L1 (2-acylglycerophosphoethanolamine, n-C18:0) (periplasm) (EC 3.1.1.5), encoded by bin86.fa_assembly.RAST.CDS.807.
- 2 H+ + phosphatidylserine ditetradec-7-enoyl -> CO2 + phosphatidylethanolamine ditetradec-7-enoyl in the cytosol. Phosphatidylserine decarboxylase (n-C14:1) (EC 4.1.1.65), encoded by bin86.fa_assembly.RAST.CDS.2010_mRNA and bin86.fa_assembly.RAST.CDS.2010.
- H2O + 2-tetradec-7-enoyl-sn-glycerol 3-phosphate -> 2 H+ + Glycerol-3-phosphate + tetradecenoate in the cytosol. Lysophospholipase L2 (2-acylglycerophosphotidate, n-C14:1) (EC 3.1.1.5), encoded by bin86.fa_assembly.RAST.CDS.807.
- ATP + 1,2-Diacyl-sn-glycerol didodecanoyl -> ADP + 1,2-didodecanoyl-sn-glycerol 3-phosphate in the cytosol. diacylglycerol kinase (n-C12:0) (EC 2.7.1.107), encoded by bin86.fa_assembly.RAST.CDS.224_mRNA and bin86.fa_assembly.RAST.CDS.224.
- 2 H+ + phosphatidylserine dioctadec-11-enoyl -> CO2 + phosphatidylethanolamine dioctadec-11-enoyl in the cytosol. Phosphatidylserine decarboxylase (n-C18:1) (EC 4.1.1.65), encoded by bin86.fa_assembly.RAST.CDS.2010_mRNA and bin86.fa_assembly.RAST.CDS.2010.
- ATP + 1,2-Diacyl-sn-glycerol ditetradecanoyl -> ADP + 1,2-ditetradecanoyl-sn-glycerol 3-phosphate in the cytosol. diacylglycerol kinase (n-C14:0) (EC 2.7.1.107), encoded by bin86.fa_assembly.RAST.CDS.224_mRNA and bin86.fa_assembly.RAST.CDS.224.
- ATP + 1,2-Diacyl-sn-glycerol dihexadec-9-enoyl -> ADP + 1,2-dihexadec-9-enoyl-sn-glycerol 3-phosphate in the cytosol. diacylglycerol kinase (n-C16:1) (EC 2.7.1.107), encoded by bin86.fa_assembly.RAST.CDS.224_mRNA and bin86.fa_assembly.RAST.CDS.224.

Genes: bin86.fa_assembly.RAST.CDS.807, bin86.fa_assembly.RAST.CDS.369, bin86.fa_assembly.RAST.CDS.1833, bin86.fa_assembly.RAST.CDS.1833_mRNA, bin86.fa_assembly.RAST.CDS.224_mRNA, bin86.fa_assembly.RAST.CDS.224, bin86.fa_assembly.RAST.CDS.1390_mRNA, bin86.fa_assembly.RAST.CDS.1390, bin86.fa_assembly.RAST.CDS.1380, bin86.fa_assembly.RAST.CDS.1380_mRNA, bin86.fa_assembly.RAST.CDS.2010_mRNA, bin86.fa_assembly.RAST.CDS.2010, bin86.fa_assembly.RAST.CDS.215, bin86.fa_assembly.RAST.CDS.215_mRNA, bin86.fa_assembly.RAST.CDS.1879, bin86.fa_assembly.RAST.CDS.1879_mRNA

Subsystem: Glycerophospholipid metabolism